Cardiolipin Biosynthesis CL(12:0/13:0/15:0/16:0) (SMP0189512)

Organism: Homo sapiens
Category: Metabolite Pathway / Metabolic

Description:
Cardiolipin (CL) is an important component of the inner mitochondrial membrane where it constitutes about 20% of the total lipid composition. It is essential for the optimal function of numerous enzymes that are involved in mitochondrial energy metabolism (Wikipedia). Cardiolipin biosynthesis occurs mainly in the mitochondria, but there also exists an alternative synthesis route for CDP-diacylglycerol that takes place in the endoplasmic reticulum. This second route may supplement this pathway. All membrane-localized enzymes are coloured dark green in the image. First, dihydroxyacetone phosphate (or glycerone phosphate) from glycolysis is used by the cytosolic enzyme glycerol-3-phosphate dehydrogenase [NAD(+)] to synthesize sn-glycerol 3-phosphate. Second, the mitochondrial outer membrane enzyme glycerol-3-phosphate acyltransferase esterifies an acyl-group to the sn-1 position of sn-glycerol 3-phosphate to form 1-acyl-sn-glycerol 3-phosphate (lysophosphatidic acid or LPA). Third, the enzyme 1-acyl-sn-glycerol-3-phosphate acyltransferase converts LPA into phosphatidic acid (PA or 1,2-diacyl-sn-glycerol 3-phosphate) by esterifying an acyl-group to the sn-2 position of the glycerol backbone. PA is then transferred to the inner mitochondrial membrane to continue cardiolipin synthesis. Fourth, magnesium-dependent phosphatidate cytidylyltransferase catalyzes the conversion of PA into CDP-diacylglycerol. Fifth, CDP-diacylglycerol--glycerol-3-phosphate 3-phosphatidyltransferase synthesizes phosphatidylglycerophosphate (PGP). Sixth, phosphatidylglycerophosphatase and protein-tyrosine phosphatase dephosphorylates PGP to form phosphatidylglycerol (PG). Last, cardiolipin synthase catalyzes the synthesis of cardiolipin by transferring a phosphatidyl group from a second CDP-diacylglycerol to PG. It requires a divalent metal cation cofactor.

Reactions among these elements:
1. Dihydroxyacetone phosphate + NADH => Glycerol 3-phosphate + NAD; catalysed by Glycerol-3-phosphate dehydrogenase [NAD(+)], cytoplasmic (GPD1)
2. Lauroyl-CoA + Glycerol 3-phosphate => Coenzyme A + LysoPA(12:0/0:0); catalysed by Glycerol-3-phosphate acyltransferase (GPAM), glycerol-3-phosphate acyltransferase

Proteins:
Glycerol-3-phosphate dehydrogenase [NAD(+)], cytoplasmic (GPD1, P21695); 1-Acyl-sn-glycerol-3-phosphate acyltransferase epsilon (AGPAT5, Q9NUQ2); Phosphatidate cytidylyltransferase 2 (CDS2, O95674); CDP-diacylglycerol--glycerol-3-phosphate 3-phosphatidyltransferase, mitochondrial (PGS1, Q32NB8); Phosphatidylglycerophosphatase and protein-tyrosine phosphatase 1 (PTPMT1, Q8WUK0); Cardiolipin synthase (CRLS1, Q9UJA2); Glycerol-3-phosphate acyltransferase

Genes in the diagram:
GPAM

Metabolites:
CDP-DG(15:0/16:0); Coenzyme A; Cytidine monophosphate; Cytidine triphosphate; Dihydroxyacetone phosphate; Glycerol 3-phosphate; Hydrogen Ion; Lauroyl-CoA; LysoPA(12:0/0:0); NAD; NADH; PG(16:0/16:0); Phosphate; Pyrophosphate; Tridecanoyl-CoA; Water

References:
PMID 16678169, PMID 21173190, PMID 22409430, PMID 18238778, PMID 16460752, PMID 24549054, PMID 7772607, PMID 14702039, PMID 17974005